model (chan-csu/OptForce_Bdoh): O-antigen building blocks biosynthesis (E. coli)
Organism: an organism or community that the file does not name
5 reactions and 4 genes.
The model file names no subsystems; reactions are grouped by the subsystem or pathway that their identifiers have in BiGG, VMH, KEGG or MetaCyc, so a group may be only a fragment of its pathway.

reaction | equation | compartment | EC | gene rule | PMID
UDP-D-galactopyranose furanomutase | UDP-D-galactopyranose <=> UDP-D-galacto-1,4-furanose | several | - | CLAU_1214 | -
D-fructose-6-phosphate amidotransferase | L-Glutamine + 6-O-phosphonato-beta-D-fructofuranose <=> L-Glutamate + 2-ammonio-2-deoxy-6-O-phosphonato-alpha-D-glucopyranose | several | - | CLAU_1837 | -
D-Glucosamine 1-phosphate 1,6-phosphomutase | D-Glucosamine1-phosphate <=> 2-ammonio-2-deoxy-6-O-phosphonato-alpha-D-glucopyranose | several | - | CLAU_1839 | -
Acetyl-CoA:D-glucosamine-1-phosphate N-acetyltransferase | Acetyl-CoA + D-Glucosamine1-phosphate <=> H+ + CoA + 2-acetamido-2-deoxy-1-O-phosphonato-alpha-D-glucopyranose | several | - | CLAU_1959 | -
UTP:N-acetyl-alpha-D-glucosamine-1-phosphate uridylyltransferase | H+ + UTP + 2-acetamido-2-deoxy-1-O-phosphonato-alpha-D-glucopyranose <=> PPi + UDP-N-acetylglucosamine | several | - | - | -